Aspergillus_nidulans_FGSC_A4_GCF_000149205.2-O--119.93548155246953 (zoey-rw/soil_microbe_GEMs): Pentose and glucuronate interconversions
Organism: Aspergillus nidulans FGSC A4
8 reactions and 6 genes.
The model file names no subsystems; reactions are grouped by the subsystem or pathway that their identifiers have in BiGG, VMH, KEGG or MetaCyc, so a group may be only a fragment of its pathway.

1. 2-dehydro-3-deoxy-D-pentonate glycolaldehyde-lyase (pyruvate-forming) (4.1.2.28) (UF01935_C)
   2-dehydro-3-deoxy-D-xylonate <-> pyruvate + glycolaldehyde + H+  (cytosol)

2. 2-dehydro-3-deoxy-D-arabinonate hydro-lyase (2.5-dioxopentanoate-forming) (4.2.1.141) (UF01973_C)
   2-dehydro-3-deoxy-D-xylonate -> 2,5-dioxopentanoate + H2O + H+  (cytosol)

3. 2.5-dioxopentanoate:NADP+ 5-oxidoreductase (1.2.1.3|1.2.1.26) (UF00493_C)
   2,5-dioxopentanoate + NADP(3-) + H2O -> 2-oxoglutarate + NADPH(4-) + 2 H+  (cytosol)
   Genes: XP_659293.1 or XP_682254.1 or XP_661730.1 or XP_682303.1

4. L-arabinitol:NAD+ 4-oxidoreductase (L-xylulose-forming) (1.1.1.12) (UF00053_C)
   L-arabinitol + NAD(1-) <-> H+ + NADH(2-) + L-xylulose  (cytosol)

5. xylitol:NAD oxidoreductase (1.1.1.15) (UF00059_C)
   H+ + NADH(2-) + L-xylulose <-> NAD(1-) + xylitol  (cytosol)

6. Ribitol:NAD+ 2-oxidoreductase (1.1.1.56) (UF00257_C)
   NAD(1-) + D-ribitol <-> H+ + NADH(2-) + D-ribulose  (cytosol)
   Genes: XP_658769.1

7. xylitol:NAD+ 2-oxidoreductase (D-xylulose-forming) (1.1.1.9|1.1.1.14) (UF00274_C)
   NAD(1-) + xylitol <-> H+ + NADH(2-) + D-xylulose  (cytosol)
   Genes: XP_681378.1

8. ATP:L-xylulose 5-phosphotransferase (2.7.1.53) (UF01370_C)
   ATP(4-) + L-xylulose -> ADP(3-) + H+ + D-xylulose 5-phosphate  (cytosol)